One subsystem of Enterobacter-Hormaechei (paromita98/RECONSTRUCTION-OF-GENOME-SCALE-METABOLIC-MODEL), a genome-scale metabolic model of Enterobacter hormaechei: 20 reactions.

- UDPglucuronate + Estrone <-> UDP + Estrone glucuronide in the cytosol. UDPglucuronate beta-D-glucuronosyltransferase(acceptor-unspecific) (EC 2.4.1.17), no gene assigned.
- 2 H+ + 2 UDPglucuronate + Bilirubin -> 2 UDP + Bilirubin-bisglucuronoside in the cytosol. UDPglucuronate beta-D-glucuronosyltransferase(acceptor-unspecific) (EC 2.4.1.17), no gene assigned.
- UDPglucuronate + Androsterone <-> UDP + Androsterone glucuronide in the cytosol. UDPglucuronate beta-D-glucuronosyltransferase(acceptor-unspecific) (EC 2.4.1.17), no gene assigned.
- UDPglucuronate + Testosterone <-> UDP + Testosterone glucuronide in the cytosol. 17beta-hydroxysteroid UDP-glucuronosyltransferase (EC 2.4.1.17), no gene assigned.
- H+ + UDPglucuronate + Tretin M -> UDP + Retinoyl glucuronide in the cytosol. rxn02078 (EC 2.4.1.17), no gene assigned.
- UDPglucuronate + Estradiol <-> UDP + Estradiol-17beta 3-glucuronide in the cytosol. UDPglucuronate beta-D-glucuronosyltransferase(acceptor-unspecific) (EC 2.4.1.17), no gene assigned.
- UDPglucuronate + Etiocholan-3alpha-ol-17-one <-> UDP + Etiocholan-3alpha-ol-17-one 3-glucuronide in the cytosol. UDPglucuronate beta-D-glucuronosyltransferase(acceptor-unspecific) (EC 2.4.1.17), no gene assigned.
- UDPglucuronate + 2-Methoxyestrone <-> UDP + 2-Methoxyestrone 3-glucuronide in the cytosol. UDPglucuronate beta-D-glucuronosyltransferase(acceptor-unspecific) (EC 2.4.1.17), no gene assigned.
- UDPglucuronate + 2-Methoxyestradiol-17beta <-> UDP + 2-Methoxy-estradiol-17beta 3-glucuronide in the cytosol. UDPglucuronate beta-D-glucuronosyltransferase(acceptor-unspecific) (EC 2.4.1.17), no gene assigned.
- UDPglucuronate + Estriol <-> UDP + 16-Glucuronide-estriol in the cytosol. UDPglucuronate beta-D-glucuronosyltransferase(acceptor-unspecific) (EC 2.4.1.17), no gene assigned.
- UDPglucuronate + Trichloroethanol <-> UDP + Urochloralic acid in the cytosol. UDP-glucuronate beta-D-glucuronosyltransferase (EC 2.4.1.17), no gene assigned.
- UDPglucuronate + SN-38 <-> UDP + SN-38G in the cytosol. rxn11787 (EC 2.4.1.17), no gene assigned.
- UDPglucuronate + Codeine <-> UDP + Codeine-6-glucuronide in the cytosol. rxn11789 (EC 2.4.1.17), no gene assigned.
- UDPglucuronate + Morphine <-> UDP + Morphine-3-glucuronide in the cytosol. rxn11790 (EC 2.4.1.17), no gene assigned.
- UDPglucuronate + Morphine <-> UDP + Morphine-6-glucuronide in the cytosol. rxn11791 (EC 2.4.1.17), no gene assigned.
- UDPglucuronate + ROH <-> UDP + Glucuronide in the cytosol. UDPglucuronate beta-D-glucuronosyltransferase (acceptor-unspecific) (EC 2.4.1.17), no gene assigned.
- H2O + UDPglucuronate -> UDP + Glucuronate in the cytosol. UDP-glucuronate glucuronohydrolase (EC 2.4.1.17), no gene assigned.
- H2O + UDPglucuronate -> UDP + beta-D-Glucuronic acid in the cytosol. UDP-glucuronate glucuronohydrolase (EC 2.4.1.17), no gene assigned.
- UDPglucuronate + 4-(Methylnitrosamino)-1-(3-pyridyl)-1-butanol <-> UDP + 4-(Methylnitrosamino)-1-(3-pyridyl)-1-butanol glucuronide in the cytosol. R09426 (EC 2.4.1.17), no gene assigned.
- H+ + UDPglucuronate + 4-(Methylnitrosamino)-1-(3-pyridyl)-1-butanol <-> UDP + NNAL-N-glucuronide in the cytosol. R09427 (EC 2.4.1.17), no gene assigned.

Subsystem: nicotine degradation IV